Aliivibrio_salmonicida_A_NWS_MAG_00012_testmultiplegenomes (TheMEMOLab/SalmonMicrobialGenomeAtlas_SMGA): Starch and sucrose metabolism
Organism: Aliivibrio salmonicida
11 reactions and 5 genes.

1. 1,4-beta-D-Glucan glucohydrolase, EC 3.2.1.21, 3.2.1.74
   cellobiose + Water → 2 D-glucose  (cytosol)
   Genes: Aliivibrio_salmonicida_A_NWS_MAG_00012__testmultiplegenomes.RAST.CDS.868

2. Maltose phosphorylase
   Maltose + hydrogenphosphate ⇌ beta D-Glucose 1-phosphate + D-glucose  (cytosol)
   Genes: Aliivibrio_salmonicida_A_NWS_MAG_00012__testmultiplegenomes.RAST.CDS.1480

3. UDPglucose Pyrophosphohydrolase, EC 3.6.1.45, 3.6.1.8, 3.6.1.9
   Water + UDPglucose → D-Glucose 1-phosphate + 2 proton + UMP  (cytosol)
   Genes: Aliivibrio_salmonicida_A_NWS_MAG_00012__testmultiplegenomes.RAST.CDS.1640

4. Glucose-1-phosphate cytidylyltransferase (EC 2.7.7.33)
   CTP + D-Glucose 1-phosphate + proton ⇌ CDPglucose + Diphosphate  (cytosol)
   Genes: Aliivibrio_salmonicida_A_NWS_MAG_00012__testmultiplegenomes.RAST.CDS.383

5. Maltodextrin phosphorylase (maltopentaose), EC 2.4.1.1
   maltopentaose + hydrogenphosphate ⇌ D-Glucose 1-phosphate + Maltotetraose  (cytosol)
   Genes: Aliivibrio_salmonicida_A_NWS_MAG_00012__testmultiplegenomes.RAST.CDS.1480

6. Maltodextrin phosphorylase (maltohexaose), EC 2.4.1.1
   Maltohexaose + hydrogenphosphate ⇌ D-Glucose 1-phosphate + maltopentaose  (cytosol)
   Genes: Aliivibrio_salmonicida_A_NWS_MAG_00012__testmultiplegenomes.RAST.CDS.1480

7. Amylomaltase (maltopentaose), EC 2.4.1.25
   Maltose + maltopentaose → D-glucose + Maltohexaose  (cytosol)
   Genes: Aliivibrio_salmonicida_A_NWS_MAG_00012__testmultiplegenomes.RAST.CDS.1479

8. Amylomaltase (maltohexaose), EC 2.4.1.25
   Maltose + Maltohexaose → D-glucose + maltoheptaose  (cytosol)
   Genes: Aliivibrio_salmonicida_A_NWS_MAG_00012__testmultiplegenomes.RAST.CDS.1479

9. Amylomaltase (maltotetraose), EC 2.4.1.25
   Maltose + Maltotetraose → D-glucose + maltopentaose  (cytosol)
   Genes: Aliivibrio_salmonicida_A_NWS_MAG_00012__testmultiplegenomes.RAST.CDS.1479

10. maltodextrin phosphorylase
   Maltotetraose + hydrogenphosphate → D-Glucose 1-phosphate + maltotriose  (cytosol)
   Genes: Aliivibrio_salmonicida_A_NWS_MAG_00012__testmultiplegenomes.RAST.CDS.1480

11. Amylomaltase (maltotriose), EC 2.4.1.25
   Maltose + maltotriose → D-glucose + Maltotetraose  (cytosol)
   Genes: Aliivibrio_salmonicida_A_NWS_MAG_00012__testmultiplegenomes.RAST.CDS.1479

Genes: Aliivibrio_salmonicida_A_NWS_MAG_00012__testmultiplegenomes.RAST.CDS.1479, Aliivibrio_salmonicida_A_NWS_MAG_00012__testmultiplegenomes.RAST.CDS.868, Aliivibrio_salmonicida_A_NWS_MAG_00012__testmultiplegenomes.RAST.CDS.383, Aliivibrio_salmonicida_A_NWS_MAG_00012__testmultiplegenomes.RAST.CDS.1480, Aliivibrio_salmonicida_A_NWS_MAG_00012__testmultiplegenomes.RAST.CDS.1640